AGORA2 Streptococcus agalactiae GB00020: NAD metabolism
Organism: Streptococcus agalactiae GB00020
14 reactions and 17 genes.

reaction | equation | compartment | EC | gene rule | PMID
NAD Kinase | ATP + NAD+ → ADP + H+ + NADP+ | cytosol | 2.7.1.23 | SAG0305_RS111370 | -
NAD kinase (dTTP) | dTTP + NAD+ → dTDP + H+ + NADP+ | cytosol | 2.7.1.23 | SAG0305_RS111370 | -
nicotinamide-nucleotide adenylyltransferase | ATP + H+ + NMN → NAD+ + Diphosphate | cytosol | 2.7.7.1, 2.7.7.18 | SAG0305_RS116295 | -
NMN phosphatase | ADP + H+ + NMN → ATP + N-Ribosylnicotinamide | cytosol | 3.1.3.2 | SAG0305_RS111790 | -
Purine-Nucleoside Phosphorylase | phosphate + N-Ribosylnicotinamide ⇌ H+ + Nicotinamide + alpha-D-Ribose 1-phosphate | cytosol | 2.4.2.-, 2.4.2.1 | (SAG0305_RS110930 or SAG0305_RS110920) or SAG0305_RS110920 or (WP_001866071.1 or deoD [WP_000022113.1] or WP_000173387.1) | -
nicotinamidase | H2O + Nicotinamide → Nicotinate + Ammonium | cytosol | 3.5.1.19 | SAG0305_RS116355 | -
NAPRTase | H+ + Nicotinate + 5-Phospho-alpha-D-ribose 1-diphosphate → Nicotinate D-ribonucleotide + Diphosphate | cytosol | 2.4.2.11 | SAG0305_RS112945 or WP_000276184.1 | -
Nicotinate-Nucleotide Adenylyltransferase | ATP + H+ + Nicotinate D-ribonucleotide → Deamino-NAD+ + Diphosphate | cytosol | 2.7.7.1, 2.7.7.18 | 1154896.3.926_4.peg | -
NAD synthase (nh3) | ATP + Deamino-NAD+ + Ammonium → AMP + H+ + NAD+ + Diphosphate | cytosol | 6.3.1.5, 6.3.5.1 | 1154896.3.1612.peg | -
NAD Synthase (Glutamine-Hydrolysing) | ATP + Deamino-NAD+ + L-glutamine + H2O → AMP + L-glutamate + H+ + NAD+ + Diphosphate | cytosol | 6.3.5.1 | WP_001042250.1 | -
Nicotinate-nucleotide dimethylbenzimidazole phosphoribosyltransferase | 5,6-Dimethylbenzimidazole + Nicotinate D-ribonucleotide → N1-(5-Phospho-alpha-D-ribosyl)-5,6-dimethylbenzimidazole + H+ + Nicotinate | cytosol | 2.4.2.21 | - | -
nucleotide phosphatase | H+ + Nicotinate + alpha-D-Ribose 1-phosphate ⇌ Nicotinate D-ribonucleoside + phosphate | cytosol | 2.4.2.1 | (SAG0305_RS110920 or SAG0305_RS110930) or (deoD [WP_000022113.1] or WP_000173387.1 or WP_001866071.1) | -
Nicotinate D-Ribonucleotide Phosphohydrolase | H2O + Nicotinate D-ribonucleotide → Nicotinate D-ribonucleoside + phosphate | cytosol | 3.1.3.-, 3.1.3.5 | SAG0305_RS117325 | -
NADH peroxidase | Hydrogen peroxide + H+ + NADH → 2 H2O + NAD+ | cytosol | - | (SAG0305_RS113900 or SAG0305_RS112850) or (SAG0305_RS112850 or SAG0305_RS113900) | -

Genes: SAG0305_RS111370, 1154896.3.1612.peg, WP_001042250.1, SAG0305_RS112945, WP_000276184.1, SAG0305_RS116295, SAG0305_RS111790, SAG0305_RS116355, 1154896.3.926_4.peg, SAG0305_RS110920, SAG0305_RS110930, deoD, WP_000173387.1, WP_001866071.1, SAG0305_RS113900, SAG0305_RS112850, SAG0305_RS117325